Cardiolipin Biosynthesis CL(18:2(9Z,12Z)/18:1(9Z)/22:5(4Z,7Z,10Z,13Z,16Z)/22:5(4Z,7Z,10Z,13Z,16Z)) (SMP0071277, PW072293)

Organism: Mus musculus
Category: Metabolic
Propagated by homology from PW030258

Description
Cardiolipin (CL) is an important component of the inner mitochondrial membrane where it constitutes about 20% of the total lipid composition. It is essential for the optimal function of numerous enzymes that are involved in mitochondrial energy metabolism (Wikipedia). Cardiolipin biosynthesis occurs mainly in the mitochondria, but there also exists an alternative synthesis route for CDP-diacylglycerol that takes place in the endoplasmic reticulum. This second route may supplement this pathway. All membrane-localized enzymes are coloured dark green in the image. First, dihydroxyacetone phosphate (or glycerone phosphate) from glycolysis is used by the cytosolic enzyme glycerol-3-phosphate dehydrogenase [NAD(+)] to synthesize sn-glycerol 3-phosphate. Second, the mitochondrial outer membrane enzyme glycerol-3-phosphate acyltransferase esterifies an acyl-group to the sn-1 position of sn-glycerol 3-phosphate to form 1-acyl-sn-glycerol 3-phosphate (lysophosphatidic acid or LPA). Third, the enzyme 1-acyl-sn-glycerol-3-phosphate acyltransferase converts LPA into phosphatidic acid (PA or 1,2-diacyl-sn-glycerol 3-phosphate) by esterifying an acyl-group to the sn-2 position of the glycerol backbone. PA is then transferred to the inner mitochondrial membrane to continue cardiolipin synthesis. Fourth, magnesium-dependent phosphatidate cytidylyltransferase catalyzes the conversion of PA into CDP-diacylglycerol. Fifth, CDP-diacylglycerol--glycerol-3-phosphate 3-phosphatidyltransferase synthesizes phosphatidylglycerophosphate (PGP). Sixth, phosphatidylglycerophosphatase and protein-tyrosine phosphatase dephosphorylates PGP to form phosphatidylglycerol (PG). Last, cardiolipin synthase catalyzes the synthesis of cardiolipin by transferring a phosphatidyl group from a second CDP-diacylglycerol to PG. It requires a divalent metal cation cofactor.

Reactions and transport
1. NADH + Dihydroxyacetone phosphate + Hydrogen Ion => NAD + Glycerol 3-phosphate; catalysed by Glycerol-3-phosphate dehydrogenase [NAD(+)], cytoplasmic (Gpd1)
2. Linoleoyl-CoA + Glycerol 3-phosphate => Coenzyme A + LPA(18:2(9Z,12Z)/0:0); catalysed by Glycerol-3-phosphate acyltransferase 1, mitochondrial (Gpam)
3. Oleoyl-CoA + LPA(18:2(9Z,12Z)/0:0) => Coenzyme A + PA(18:2(9Z,12Z)/18:1(9Z)); catalysed by 1-acyl-sn-glycerol-3-phosphate acyltransferase epsilon (Agpat5)
4. Transport: PA(18:2(9Z,12Z)/18:1(9Z)) [Mitochondrial Outer Membrane] => PA(18:2(9Z,12Z)/18:1(9Z)) [Mitochondrial Inner Membrane]
5. Cytidine triphosphate + PA(18:2(9Z,12Z)/18:1(9Z)) => CDP-DG(18:2(9Z,12Z)/18:1(9Z)) + Pyrophosphate; catalysed by Phosphatidate cytidylyltransferase 2 (Cds2); EC 2.7.7.41
6. CDP-DG(18:2(9Z,12Z)/18:1(9Z)) + Glycerol 3-phosphate => Cytidine monophosphate + PGP(18:2(9Z,12Z)/18:1(9Z)); catalysed by CDP-diacylglycerol--glycerol-3-phosphate 3-phosphatidyltransferase, mitochondrial (Pgs1); EC 2.7.8.5
7. Water + PGP(18:2(9Z,12Z)/18:1(9Z)) => PG(18:2(9Z,12Z)/18:1(9Z)) + Phosphate; catalysed by Phosphatidylglycerophosphatase and protein-tyrosine phosphatase 1 (Ptpmt1)
8. PG(18:2(9Z,12Z)/18:1(9Z)) + CDP-DG(22:5(4Z,7Z,10Z,13Z,16Z)/22:5(4Z,7Z,10Z,13Z,16Z)) => Cytidine monophosphate + CL(18:2(9Z,12Z)/18:1(9Z)/22:5(4Z,7Z,10Z,13Z,16Z)/22:5(4Z,7Z,10Z,13Z,16Z)); catalysed by Cardiolipin synthase (CMP-forming) (Crls1)

Linked pathways
Glycolysis via Dihydroxyacetone phosphate

Proteins
Glycerol-3-phosphate acyltransferase 1, mitochondrial (Gpam, Q61586); Phosphatidylglycerophosphatase and protein-tyrosine phosphatase 1 (Ptpmt1, Q66GT5); CDP-diacylglycerol--glycerol-3-phosphate 3-phosphatidyltransferase, mitochondrial (Pgs1, Q8BHF7); Phosphatidate cytidylyltransferase 2 (Cds2, Q99L43); 1-acyl-sn-glycerol-3-phosphate acyltransferase epsilon (Agpat5, Q9D1E8); Cardiolipin synthase (CMP-forming) (Crls1, Q80ZM8); Glycerol-3-phosphate dehydrogenase [NAD(+)], cytoplasmic (Gpd1, P13707)

Metabolites
CDP-DG(18:2(9Z,12Z)/18:1(9Z)); CDP-DG(22:5(4Z,7Z,10Z,13Z,16Z)/22:5(4Z,7Z,10Z,13Z,16Z)); CL(18:2(9Z,12Z)/18:1(9Z)/22:5(4Z,7Z,10Z,13Z,16Z)/22:5(4Z,7Z,10Z,13Z,16Z)); Coenzyme A; Cytidine monophosphate; Cytidine triphosphate; Dihydroxyacetone phosphate; Glycerol 3-phosphate; Hydrogen Ion; LPA(18:2(9Z,12Z)/0:0); Linoleoyl-CoA; NAD; NADH; Oleoyl-CoA; PA(18:2(9Z,12Z)/18:1(9Z)); PG(18:2(9Z,12Z)/18:1(9Z)); PGP(18:2(9Z,12Z)/18:1(9Z)); Phosphate; Pyrophosphate; Water

References
PMID 22409430